One subsystem of Escherichia coli str. K-12 substr. MG1655 (brsynth/rpExtractSink), a genome-scale metabolic model of Escherichia coli K-12: 5 reactions and 6 genes.
The model file names no subsystems; reactions are grouped by the subsystem or pathway that their identifiers have in BiGG, VMH, KEGG or MetaCyc, so a group may be only a fragment of its pathway.

1. R81D004DA, EC 1.2.1.38
   2-acetamido-5-oxopentanoate + NADP(+) + phosphate ⇌ H(+) + N-acetyl-L-gamma-glutamyl phosphate(3-) + NADPH  (cytoplasm)
   Genes: ARGC_ECOLI
   Rhea 21588, 21589; KEGG R03443; MetaNetX MNXR95530

2. RA8F9802D, EC 2.6.1.11
   2-acetamido-5-oxopentanoate + L-glutamate ⇌ 2-oxoglutarate + N(2)-acetyl-L-ornithine  (cytoplasm)
   Genes: ARGD_ECOLI or ASTC_ECOLI
   Rhea 18049, 18050; KEGG R02283; MetaNetX MNXR95388

3. RE11D7E70, EC 3.5.1.14, 3.5.1.16
   H2O + N(2)-acetyl-L-ornithine → acetate + L-ornithine  (cytoplasm)
   Genes: ARGE_ECOLI
   Rhea 15941, 15942; KEGG R00669; MetaNetX MNXR95377

4. RC8DE5C28, EC 2.3.1.1
   acetyl-CoA + L-glutamate → H(+) + CoA + N-acetyl-L-glutamate(2-)  (cytoplasm)
   Genes: ARGA_ECOLI
   Rhea 24292, 24293; KEGG R00259; MetaNetX MNXR95259

5. RE6ED2E76, EC 2.7.2.8
   ATP + N-acetyl-L-glutamate(2-) → N-acetyl-L-gamma-glutamyl phosphate(3-) + ADP  (cytoplasm)
   Genes: ARGB_ECOLI
   Rhea 14629, 14630; KEGG R02649; MetaNetX MNXR95256

Subsystem: seed:Arginine Biosynthesis extended